Caccosoma_faecigallinarum_corn_gapFilled_adapted (ParkinsonLab/Chicken_microbiome): guanosine deoxyribonucleotides de novo biosynthesis II
Organism: an organism or community that the file does not name
4 reactions and 1 gene.

reaction | equation | compartment | EC | gene rule | PMID
rxn90013_c0: Anaerobic Adenosine desoxribonucleotide-triphosphate reductase | ATP + H+ + Formate → H2O + CO2 + dATP | cytosol | 1.1.98.6 | k141_173_3437_5719 | -
rxn90014_c0: Anaerobic Cytosine desoxribonucleotide-triphosphate reductase | H+ + CTP + Formate → H2O + CO2 + dCTP | cytosol | 1.1.98.6 | k141_173_3437_5719 | -
rxn90015_c0: Anaerobic Guanine desoxribonucleotide-triphosphate reductase | H+ + GTP + Formate → H2O + CO2 + dGTP | cytosol | 1.1.98.6 | k141_173_3437_5719 | -
rxn90016_c0: Anaerobic Uridine desoxribonucleotide-triphosphate reductase | H+ + UTP + Formate → H2O + CO2 + dUTP | cytosol | 1.1.98.6 | k141_173_3437_5719 | -